D-Alanine metabolism in Legionella pneumophila 2300/99 Alcoy
Subsystem of 423212.4 (emmamglass/PATHGENN), a genome-scale metabolic model of Legionella pneumophila 2300/99 Alcoy. It holds 4 reactions and 7 genes.
The model file names no subsystems; reactions are grouped by the subsystem or pathway that their identifiers have in BiGG, VMH, KEGG or MetaCyc, so a group may be only a fragment of its pathway.
The model names genes by KEGG entries, such as lpu:LPE509_02474. These are probably homologs, not this organism's own genes.

- L-Alanine <=> D-Alanine in the cytosol. ALAR (EC 5.1.1.1), encoded by lpu:LPE509_02474.
- D-Alanine + (Ribitol phosphate)n + ATP <=> O-D-Alanyl-poly(ribitol phosphate) + PPi + AMP + H+ in the cytosol. D-Alanine:poly(ribitol phosphate) ligase (AMP-forming) (EC 6.1.1.13), encoded by lpa:lpa_02822 or lok:Loa_02087 or lpc:LPC_1416 or lpo:LPO_2300.
- ATP + 2 D-Alanine => ADP + Phosphate + H+ + Ala-Ala in the cytosol. ALAALAr (EC 6.3.2.4), encoded by lpp:lpp2665.
- 2-Oxoglutarate + D-Alanine <=> Pyruvate + D-Glutamate in the cytosol. D-Alanine Aminotransferase (EC 2.6.1.21), encoded by lpc:LPC_0929.